EMBL GEMs Chlorobium phaeobacteroides DSM 266: TCA cycle
Organism: Chlorobium phaeobacteroides DSM 266
4 reactions and 5 genes.
The model file names no subsystems; reactions are grouped by the subsystem or pathway that their identifiers have in BiGG, VMH, KEGG or MetaCyc, so a group may be only a fragment of its pathway.

1. 2-oxoglutarate synthase (rev) (OOR3r), EC 1.2.7.3
   2-Oxoglutarate + Coenzyme A + H+ + Oxidized ferredoxin → CO2 + Succinyl-CoA + Reduced ferredoxin  (cytosol)

2. Pyruvate carboxylase (PC), EC 6.4.1.1
   ATP + Bicarbonate + Pyruvate → ADP + H+ + Oxaloacetate + Phosphate  (cytosol)
   Genes: WP_011744932.1 or WP_011744933.1 or (WP_011744142.1 and WP_041467277.1)

3. Pyruvate dehydrogenase (dihydrolipoamide dehydrogenase) reversible (PDHcr), EC 1.8.1.4
   Nicotinamide adenine dinucleotide + Dihydrolipoamide → H+ + Nicotinamide adenine dinucleotide - reduced + Lipoamide  (cytosol)
   Genes: WP_011744609.1

4. Oxoglutarate dehydrogenase (lipoamide) (AKGDa), EC 1.2.4.2
   2-Oxoglutarate + H+ + Lipoamide ⇌ CO2 + S Succinyldihydrolipoamide  (cytosol)